Pathway: Exopolysaccharide biosynthesis - Thermotoga sp. 2812B
KEGG pathway thq00543
Organism: Thermotoga sp. 2812B (Prokaryotes > Bacteria > Thermotogota > Thermotoga)
The steps and any description are KEGG's general ones. This genome's genes are matched to them by orthology.
Class: Metabolism > Glycan biosynthesis and metabolism

Extracellular polysaccharides or exopolysaccharides (EPS) are diverse macromolecules synthesized by microorganisms and secreted into the surrounding environment. Major parts of biofilms for bacterial communities are formed by exopolysaccharides, such as colonic acid, alginate, Psl polysaccharide, poly-N-acetyl-glucosamine and vibrio polysaccharide. Other examples of EPSs include amylovoran and stewartan in plant-pathogenic bacteria, as well as industrially used xanthan.

## Genes
  T2812B_06080: glycosyl transferase, family 4, conserved region [K02851; EC 2.7.8.33, 2.7.8.35]
  T2812B_00625: lipophilic protein [K02851; EC 2.7.8.33, 2.7.8.35]
  T2812B_01330: serine O-acetyltransferase [K00640; EC 2.3.1.30]
